One subsystem of Path2Models BMID000000141030, a genome-scale metabolic model of Mycoplasma gallisepticum (strain R(low / passage 15 / clone 2)): 36 reactions and 22 genes.
The model assigns no subsystems; reactions are grouped by the KEGG pathway of their KEGG reaction, so a group may be only a fragment of its pathway. Arrows are two-way because the pipeline did not curate directions.

- pyruvate + ATP <-> H(+) + ADP + phosphoenolpyruvate in the intracellular. ATP:pyruvate 2-O-phosphotransferase (EC 2.7.1.40), encoded by MGA_0156.
- H(+) + pyruvate + GTP <-> H(+) + GDP(2-) + phosphoenolpyruvate in the intracellular. GTP:pyruvate 2-O-phosphotransferase (EC 2.7.1.40), encoded by MGA_0156.
- thioredoxin + GDP(2-) <-> thioredoxin disulfide + H2O + dGDP in the intracellular. 2'-Deoxyguanosine 5'-diphosphate:oxidized-thioredoxin 2'-oxidoreductase (EC 1.17.4.1), encoded by MGA_0695 or MGA_0698.
- dGDP + ADP <-> ATP + dGMP(2-) in the intracellular. ATP:dGMP phosphotransferase (EC 2.7.4.12, 2.7.4.8), encoded by MGA_0462.
- pyruvate + dGTP(3-) <-> H(+) + dGDP + phosphoenolpyruvate in the intracellular. dGTP:pyruvate 2-O-phosphotransferase (EC 2.7.1.40), encoded by MGA_0156.
- H(+) + ATP + dGDP <-> dGTP(3-) + ADP in the intracellular. ATP:dGDP phosphotransferase (EC 2.7.4.6), encoded by MGA_0156.
- diphosphate(3-) + DNA <-> dGTP(3-) + DNA in the intracellular. Deoxyguanosine 5'-triphosphate:DNA deoxynucleotidyltransferase (DNA-directed) (EC 2.7.7.7), encoded by MGA_0336 or MGA_0401 or MGA_0605 or MGA_0618 or MGA_0791 or MGA_1048 or MGA_1052.
- diphosphate(3-) + DNA <-> dATP + DNA in the intracellular. Deoxyadenosine 5'-triphosphate:DNA deoxynucleotidyltransferase (DNA-directed) (EC 2.7.7.7), encoded by MGA_0336 or MGA_0401 or MGA_0605 or MGA_0618 or MGA_0791 or MGA_1048 or MGA_1052.
- pyruvate + dATP <-> H(+) + dADP + phosphoenolpyruvate in the intracellular. dATP:pyruvate 2-O-phosphotransferase (EC 2.7.1.40), encoded by MGA_0156.
- thioredoxin + ADP <-> thioredoxin disulfide + H2O + dADP in the intracellular. 2'-Deoxyadenosine 5'-diphosphate:oxidized-thioredoxin 2'-oxidoreductase (EC 1.17.4.1), encoded by MGA_0695 or MGA_0698.
- dADP + ADP <-> ATP + dAMP in the intracellular. ATP:dAMP phosphotransferase (EC 2.7.4.11, 2.7.4.3), encoded by MGA_0743.
- ATP + dADP <-> dATP + ADP in the intracellular. ATP:dADP phosphotransferase (EC 2.7.4.6), encoded by MGA_0156.
- H(+) + GMP(3-) + ATP <-> GDP(2-) + ADP in the intracellular. ATP:GMP phosphotransferase (EC 2.7.4.8), encoded by MGA_0462.
- H(+) + guanosine 3',5'-bis(diphosphate) + H2O <-> diphosphate(3-) + GDP(2-) in the intracellular. guanosine-3',5'-bis(diphosphate) 3'-diphosphohydrolase (EC 3.1.7.2), encoded by MGA_0950.
- H(+) + GTP + ADP <-> ATP + GDP(2-) in the intracellular. ATP:GDP phosphotransferase (EC 2.7.4.6, 2.7.4.8), encoded by MGA_0156.
- ATP + A 3'-phosphopolynucleotide <-> diphosphate(3-) + A 3'-phosphopolynucleotide in the intracellular. ATP:polynucleotide adenylyltransferase (EC 2.7.7.19, 2.7.7.48, 2.7.7.6), encoded by MGA_0443 or MGA_0497 or MGA_1000 or MGA_1005.
- A 3'-phosphopolynucleotide + GTP <-> diphosphate(3-) + A 3'-phosphopolynucleotide in the intracellular. GTP:RNA guanylyltransferase (DNA-directed) (EC 2.7.7.48, 2.7.7.6), encoded by MGA_0443 or MGA_0497 or MGA_1000 or MGA_1005.
- adenine + 5-phosphoribosyl diphosphate <-> diphosphate(3-) + AMP in the intracellular. AMP:diphosphate phospho-D-ribosyltransferase (EC 2.4.2.7, 2.4.2.8), encoded by MGA_0955.
- 2 H(+) + diphosphate(3-) + GMP(3-) + AMP <-> NH4(+) + 5'-xanthylate(2-) + ATP in the intracellular. Xanthosine-5'-phosphate:ammonia ligase (AMP-forming) (EC 6.3.4.1, 6.3.5.2), encoded by MGA_0650.
- H2O + 5'-xanthylate(2-) + ATP + L-glutamine zwitterion <-> 2 H(+) + diphosphate(3-) + GMP(3-) + AMP + L-glutamate in the intracellular. Xanthosine-5'-phosphate:L-glutamine amido-ligase (AMP-forming) (EC 6.3.4.1, 6.3.5.2), encoded by MGA_0650.
- guanine + 5-phosphoribosyl diphosphate <-> diphosphate(3-) + GMP(3-) in the intracellular. GMP:diphosphate 5-phospho-alpha-D-ribosyltransferase (EC 2.4.2.22, 2.4.2.7, 2.4.2.8), encoded by MGA_0658 or MGA_0955.
- hypoxanthine + 5-phosphoribosyl diphosphate <-> diphosphate(3-) + IMP(2-) in the intracellular. IMP:diphosphate phospho-D-ribosyltransferase (EC 2.4.2.8), encoded by MGA_0658.
- hypoxanthine + D-ribose 5-phosphate <-> IMP(2-) + H2O in the intracellular. 5'-Inosinate phosphoribohydrolase (EC 3.2.2.12), encoded by MGA_0658.
- 9H-xanthine + 5-phosphoribosyl diphosphate <-> diphosphate(3-) + 5'-xanthylate(2-) in the intracellular. XMP:pyrophosphate phosphoribosyltransferase (EC 2.4.2.22, 2.4.2.8), encoded by MGA_0658.
- 5-phosphoribosyl diphosphate + 5-amino-4-imidazolecarboxyamide <-> diphosphate(3-) + 5-amino-1-(5-phospho-D-ribosyl)imidazole-4-carboxamide(2-) in the intracellular. 1-(5'-Phosphoribosyl)-5-amino-4-imidazolecarboxamide:pyrophosphate phosphoribosyltransferase (EC 2.4.2.7), encoded by MGA_0955.
- H(+) + AMP + 5-phosphoribosyl diphosphate <-> ATP + D-ribose 5-phosphate in the intracellular. ATP:D-ribose-5-phosphate diphosphotransferase (EC 2.7.6.1), encoded by MGA_0348.
- AMP + ATP <-> 2 ADP in the intracellular. ATP:AMP phosphotransferase (EC 2.7.4.3), encoded by MGA_0743.
- hypoxanthine + 2-deoxy-alpha-D-ribose 1-phosphate(2-) <-> phosphate + 2'-deoxyinosine in the intracellular. Deoxyinosine:orthophosphate ribosyltransferase (EC 2.4.2.1, 2.4.2.4), encoded by MGA_0364.
- adenosine + phosphate <-> adenine + alpha-D-ribose 1-phosphate(2-) in the intracellular. Adenosine:phosphate alpha-D-ribosyltransferase (EC 2.4.2.1, 2.4.2.28), encoded by MGA_0364.
- adenine + 2-deoxy-alpha-D-ribose 1-phosphate(2-) <-> 2'-deoxyadenosine + phosphate in the intracellular. Deoxyadenosine:orthophosphate ribosyltransferase (EC 2.4.2.1, 2.4.2.4), encoded by MGA_0364.
- H2O + adenosine <-> adenine + beta-D-ribose in the intracellular. Adenosine ribohydrolase (EC 3.2.2.1, 3.2.2.7, 3.2.2.8), encoded by MGA_0364.
- 9H-xanthine + alpha-D-ribose 1-phosphate(2-) <-> xanthosine + phosphate in the intracellular. Xanthosine:orthophosphate ribosyltransferase (EC 2.4.2.-, 2.4.2.1), encoded by MGA_0364.
- hypoxanthine + alpha-D-ribose 1-phosphate(2-) <-> inosine + phosphate in the intracellular. inosine:phosphate alpha-D-ribosyltransferase (EC 2.4.2.1, 2.4.2.15, 2.4.2.44), encoded by MGA_0364.
- guanine + alpha-D-ribose 1-phosphate(2-) <-> guanosine + phosphate in the intracellular. guanosine:phosphate alpha-D-ribosyltransferase (EC 2.4.2.1, 2.4.2.15), encoded by MGA_0364.
- guanine + 2-deoxy-alpha-D-ribose 1-phosphate(2-) <-> 2'-deoxyguanosine + phosphate in the intracellular. Deoxyguanosine:orthophosphate ribosyltransferase (EC 2.4.2.1, 2.4.2.4), encoded by MGA_0364.
- ATP + ADP <-> ATP + ADP in the intracellular. ATP:ADP phosphatransferase (EC 2.4.2.12, 2.7.4.6, 3.6.4.10), encoded by MGA_0156.

Genes: MGA_0156, MGA_0348, MGA_0695, MGA_0698, MGA_0443, MGA_0497, MGA_1000, MGA_1005, MGA_0336, MGA_0401, MGA_0605, MGA_0618, MGA_0791, MGA_1048, MGA_1052, MGA_0743, MGA_0955, MGA_0364, MGA_0650, MGA_0658, MGA_0462, MGA_0950

Subsystem: Purine metabolism